Glycine and Serine Metabolism in an organism or community that the file does not name
Subsystem of SRR9220016.asm1 (Gibbons-Lab/2021_microbiome_course_data), a genome-scale metabolic model of an organism or community that the file does not name. It holds 17 reactions and 29 genes.
The model file names no subsystems; reactions are grouped by the subsystem or pathway that their identifiers have in BiGG, VMH, KEGG or MetaCyc, so a group may be only a fragment of its pathway.

1. 4-hydroxy-L-threonine aldolase (4HTHRA)
   4-Hydroxy-L-threonine <-> Glycolaldehyde + Glycine  (cytosol)
   Genes: k141_79_13

2. Glycine hydroxymethyltransferase, reversible (GHMT2r), EC 2.1.2.1
   L-Serine + 5,6,7,8-Tetrahydrofolate <-> Glycine + H2O + 5,10-Methylenetetrahydrofolate  (cytosol)
   Genes: k141_104_289 or k141_77_35
   Rhea 15481, 15482; KEGG R00945; MetaNetX MNXR100142

3. Glycine C-acetyltransferase (GLYAT), EC 2.3.1.29, 2.3.1.37
   Acetyl-CoA + Glycine <-> L-2-Amino-3-oxobutanoate + CoA  (cytosol)
   Genes: k141_72_76
   Rhea 20736, 20737; KEGG R00371; MetaNetX MNXR100313

4. (S)-alpha-hydroxyglutarate dehydrogenase (AHGDx), EC 1.1.1.272, 1.1.1.399
   (S)-2-Hydroxyglutarate + NAD+ <-> 2-Oxoglutarate + H+ + NADH  (cytosol)
   Genes: k141_51_244
   MetaNetX MNXR95630

5. D-serine dehydrogenase (DSERDHr)
   NADP+ + D-Serine <-> 2-Aminomalonate semialdehyde + H+ + NADPH  (cytosol)
   Genes: k141_45_8
   Rhea 30107, 30108; MetaNetX MNXR97797

6. L-serine dehydrogenase (LSERDHr), EC 1.1.1.276
   NADP+ + L-Serine <-> 2-Aminomalonate semialdehyde + H+ + NADPH  (cytosol)
   Genes: k141_45_8
   Rhea 21596, 21597; KEGG R06126; MetaNetX MNXR101242

7. Glycerate kinase (GLYCK2), EC 2.7.1.165, 2.7.1.31
   ATP + (R)-Glycerate -> D-Glycerate 2-phosphate + ADP + H+  (cytosol)
   Genes: k141_51_394 or k141_51_8 or k141_71_22
   Rhea 27377, 27378; KEGG R08572; MetaNetX MNXR100329

8. Homoserine dehydrogenase  NADH   irreversible (HSDxi), EC 1.1.1.3
   L-Aspartate 4-semialdehyde + H+ + NADH -> L-Homoserine + NAD+  (cytosol)
   Genes: k141_48_73
   Rhea 15757, 15758; KEGG R01773; MetaNetX MNXR100735

9. Phosphoglycerate dehydrogenase (PGCD), EC 1.1.1.95
   3-Phospho-D-glycerate + NAD+ -> 3-Phosphohydroxypyruvate + H+ + NADH  (cytosol)
   Genes: k141_104_70 or k141_51_244 or k141_72_140
   Rhea 12641, 12642; KEGG R01513; MetaNetX MNXR102527

10. Phosphoserine transaminase (PSERT), EC 2.6.1.52
   3-Phosphohydroxypyruvate + L-Glutamate -> 2-Oxoglutarate + O-Phospho-L-serine  (cytosol)
   Genes: k141_95_40
   Rhea 14329, 14330; KEGG R04173; MetaNetX MNXR103225

11. Phosphoserine phosphatase (L-serine) (PSP_L), EC 3.1.3.3
   H2O + O-Phospho-L-serine -> Phosphate + L-Serine  (cytosol)
   Genes: k141_35_140 or k141_90_159
   Rhea 21208, 21209; KEGG R00582; MetaNetX MNXR103260

12. L-serine deaminase (SERD_L), EC 4.3.1.15, 4.3.1.17, 4.3.1.19
   L-Serine -> Ammonium + Pyruvate  (cytosol)
   Genes: k141_40_158 or k141_51_12 or k141_51_17 or k141_51_371 or k141_61_48 or k141_75_25 or (k141_40_158 and k141_51_371)
   Rhea 19169, 19170; KEGG R00220, R00223; MetaNetX MNXR104339

13. Phospho-L-serine phosphatase (periplasmic) (PSP_Lpp), EC 3.1.3.3
   H2O + O-Phospho-L-serine -> Phosphate + L-Serine  (periplasm)
   Genes: k141_110_113 or k141_113_150
   Rhea 21208, 21209; KEGG R00582; MetaNetX MNXR103260

14. Sarcosine oxidase (SARCOX), EC 1.5.3.1
   H2O + O2 + Sarcosine -> Formaldehyde + Glycine + Hydrogen peroxide  (cytosol)
   Genes: k141_73_27 or k141_77_32
   Rhea 13313, 13314; KEGG R00610; MetaNetX MNXR104272

15. D-serine deaminase (SERD_D), EC 4.3.1.18
   D-Serine -> Ammonium + Pyruvate  (cytosol)
   Genes: k141_104_102 or k141_40_158
   Rhea 13977, 13978; KEGG R00221; MetaNetX MNXR104338

16. S-2-hydroxyglutarate oxidase (SHGO)
   (S)-2-Hydroxyglutarate + O2 -> 2-Oxoglutarate + Hydrogen peroxide  (cytosol)
   Genes: k141_51_508

17. L-threonine dehydrogenase (THRD), EC 1.1.1.103
   NAD+ + L-Threonine -> L-2-Amino-3-oxobutanoate + H+ + NADH  (cytosol)
   Genes: k141_72_103 or k141_72_77
   Rhea 13161, 13162; KEGG R01465; MetaNetX MNXR103402

Genes: k141_79_13, k141_51_244, k141_45_8, k141_104_289, k141_77_35, k141_72_76, k141_51_394, k141_51_8, k141_71_22, k141_48_73, k141_104_70, k141_72_140, k141_95_40, k141_35_140, k141_90_159, k141_110_113, k141_113_150, k141_73_27, k141_77_32, k141_104_102, k141_40_158, k141_51_12, k141_51_17, k141_51_371, k141_61_48, k141_75_25, k141_51_508, k141_72_103, k141_72_77